SRR9206008.asm1 (Gibbons-Lab/2021_microbiome_course_data): genome-scale metabolic model of an organism or community that the file does not name
File SRR9206008.asm1.xml.gz in the GitHub repository Gibbons-Lab/2021_microbiome_course_data.
Description: This model was built with CarveMe version 1.5.1

The model has 2378 reactions, 1448 metabolites and 735 genes. Metabolites by compartment: cytosol 975, periplasm 253, extracellular space 220.
The model file names no subsystems; reactions are grouped by the subsystem or pathway that their identifiers have in BiGG, VMH, KEGG or MetaCyc, so a group may be only a fragment of its pathway.

Subsystems (reactions, genes):
- Exchange and demand reactions: 216, 0
- Transport, Inner Membrane: 189, 78
- Transport: 131, 87
- Nucleotide Salvage Pathway: 128, 65
- Cofactor and Prosthetic Group Biosynthesis: 128, 113
- Alternate Carbon Metabolism: 121, 103
- Glycerophospholipid metabolism: 98, 12
- PHAs Metabolism: 95, 4
- Transport, Outer Membrane Porin: 77, 4
- Reactions with no subsystem: 47, 34
- Inorganic Ion Transport and Metabolism: 47, 53
- Cell Envelope Biosynthesis: 44, 32
- Nucleotide Metabolism: 40, 16
- Transport, extracellular: 38, 29
- Murein Recycling: 35, 17
- Amino Acid Metabolism: 33, 23
- Glycolysis / Gluconeogenesis: 29, 45
- Membrane Lipid Metabolism: 28, 15
- Purine and Pyrimidine Biosynthesis: 28, 32
- Oxidative Phosphorylation: 27, 38
- Arginine and proline metabolism: 26, 19
- Methionine Metabolism: 26, 18
- Transport, Outer Membrane: 25, 10
- Valine, leucine, and isoleucine metabolism: 22, 19
- Cofactor and Prosthetic Group Metabolism: 22, 26
- Fatty Acid Metabolism: 21, 11
- Tyrosine, Tryptophan, and Phenylalanine Metabolism: 20, 25
- Pyrimidine metabolism: 20, 8
- Pyruvate metabolism: 19, 27
- Histidine metabolism: 18, 17
- Amino acids and related molecules: 17, 12
- Folate Metabolism: 17, 19
- Transport, solvent extrusion: 17, 8
- Threonine and Lysine Metabolism: 17, 23
- Cysteine Metabolism: 16, 24
- Butanoate metabolism: 16, 17
- Citric Acid Cycle: 16, 21
- Pentose phosphate pathway: 15, 19
- Glycine and Serine Metabolism: 14, 18
- Murein Biosynthesis: 12, 10
- Nitrogen metabolism: 11, 9
- Xenobiotic tolerance: 11, 3
- Lipid Metabolism: 10, 5
- Purine metabolism: 10, 7
- ATP-driven transport: 10, 5
- Valine, leucine and isoleucine degradation: 10, 11
- Alanine and Aspartate Metabolism: 9, 14
- Glutamate metabolism: 9, 13
- Methylglyoxal Metabolism: 8, 13
- Energy Production and Conversion: 8, 7
- Lysine metabolism: 8, 3
- Iron uptake and metabolism: 8, 2
- Polyprenyl Metabolism: 8, 4
- Metabolite Repair: 8, 2
- Nucleotides and nucleic acids: 7, 4
- Fructose and mannose metabolism: 7, 7
- Lysine biosynthesis: 7, 5
- Secondary transporters: 7, 7
- Vitamins and Cofactor Biosynthesis: 7, 6
- Nucleotides: 7, 6
- Glycine, serine and threonine metabolism: 7, 10
- Fatty acid activation: 7, 7
- Mannan Metabolism: 7, 1
- Central Metabolism: 6, 7
- Transport, ABC system: 6, 7
- Carbohydrate Metabolism: 6, 3
- Selenoamino acid metabolism: 6, 6
- Carbohydrates and related molecules: 6, 5
- Folate biosynthesis: 6, 4
- NAD Metabolism: 6, 7
- Lipids: 5, 6
- Fatty Acid Degradation: 5, 8
- Propanoate metabolism: 5, 5
- TCA cycle: 5, 10
- Redox Metabolism: 5, 5
- Aromatic Compound degradation: 5, 1
- Galactose metabolism: 5, 4
- Alginate biosynthesis: 4, 2
- Starch and sucrose metabolism: 4, 6
- Heavy Metal Tolerance: 4, 2
- Glyoxylate and dicarboxylate metabolism: 4, 5
- Glyoxylate Metabolism: 4, 3
- Fatty acid synthesis: 4, 7
- Terpenoid backbone biosynthesis: 4, 3
- Xylan Metabolism: 4, 2
- Anaplerotic Reactions: 4, 4
- Riboflavin metabolism: 3, 4
- Thiamine metabolism: 3, 2
- Phenylalanine, tyrosine and tryptophan biosynthesis: 3, 4
- Nicotinate and nicotinamide metabolism: 3, 2
- Transport of unknown mechanism: 3, 0
- Membrane bioenergetics: 3, 4
- One carbon pool by folate: 3, 4
- Pyrimidine catabolism: 3, 3
- Pantothenate and CoA biosynthesis: 2, 2
- Ubiquinone and other terpenoid-quinone biosynthesis: 2, 2
- Pentose and glucuronate interconversions: 2, 4
- aminophosphonate metabolism: 2, 4
- Phosphonate and phosphinate metabolism: 2, 2
- Coenzymes and prosthetic groups: 2, 2
- Purine metabolism (De novo): 2, 2
- beta-Alanine metabolism: 2, 2
- Sulfur metabolism: 2, 2
- ROS Detoxification: 2, 2
- Oxidoreduction of electron transfer metabolites: 2, 1
- Glucan Metabolism: 2, 2
- Calvin cycle/Pentose phosphate pathway: 2, 1
- Glutathione metabolism: 2, 3
- Nitrite metabolism: 2, 2
- Stickland Reaction: 2, 2
- Channel-type facilitator: 2, 5
- Respiratory chain: 2, 7
- Cell Wall/Membrane/Envelope Metabolism: 2, 2
- Biomass and maintenance functions: 2, 2
- Gluconeogenesis: 2, 1
- Inorganic polyphosphates metabolism: 2, 1
- Vitamin B6 metabolism: 2, 2
- Aminosugar metabolism: 2, 7
- 1 2 Propanediol Catabolism: 1, 0
- Alternate Carbon: 1, 1
- Amino acid metabolism: Valine, Leucine and Isoleucine biosynthesis: 1, 2
- Alternate Carbon, Butanediol Metabolism: 1, 2
- Vitamins & Cofactor Biosynthesis: 1, 1
- Amino acid metabolism: Cysteine and Methionine metabolism: 1, 1
- IMP Biosynthesis: 1, 2
- Glycerolipid metabolism: 1, 5
- Ubiquinone Biosynthesis: 1, 1
- ARG transport: 1, 1
- Alanine, aspartate and glutamate metabolism: 1, 1
- Cell Envelope Biosynthesis, Cellulose Metabolism: 1, 1
- Alternate Carbon and Nitrogen source, Nucleotide Metabolism: 1, 0
- Other Amino Acid Metabolism: 1, 1
- Other function: 1, 1
- Alternate Carbon and Nitrogen source, Amines and Polyamines Metabolism: 1, 1
- Alternate Carbon and Nitrogen source, D Amino acids Metabolism: 1, 0
- Pyrimidine Biosynthesis: 1, 1
- Alternate Carbon, Ascorbate and Aldarate Metabolism: 1, 0
- Methionine Salvage: 1, 0
- Energy Metabolism: 1, 2
- Cholesterol metabolism: 1, 3
- Vitamin B12 and protoheme metabolism: 1, 1
- Putative Transporters: 1, 1
- Photorespiration/Glyoxylate Degredation: 1, 1
- Teichoic acid biosynthesis: 1, 1
- Sulfite metabolism: 1, 0
- Citrate cycle (TCA cycle): 1, 1
- Fatty acid elongation: 1, 5
- Laminarine Metabolism: 1, 2
- Membrane Metabolism: 1, 3
- Photosynthesis: 1, 1
- Cofactor and Prosthetic Group Biosynthesis, Terpenoid backbone biosynthesis: 1, 1
- Inositol phosphate metabolism: 1, 1
- Cofactor biosynthesis: Folate biosynthesis: 1, 2
- Other: 1, 0
- Porphyrin and chlorophyll metabolism: 1, 1
- Aromatic Compounds Degradation, Phenylacetyl CoA Catabolom: 1, 0
- CoA Biosynthesis: 1, 1
- Translation: 1, 2
- Pyridoxine Metabolism: 1, 1
- Raffinose Metabolism: 1, 1
- Alternate Carbon source: 1, 1
- Glycogen and sucrose metabolism: 1, 1
- FUM transport: 1, 1
- Thiamin Biosynthesis: 1, 1
- Tryptophan metabolism: 1, 2

Biomass reaction Biomass reaction: 0.000223 10-Formyltetrahydrofolate + 0.513689 L-Alanine + 0.000223 S-Adenosyl-L-methionine + 0.295792 L-Arginine + 0.241055 L-Asparagine + 0.241055 L-Aspartate + 54.1248 ATP + 0.005205 Calcium + 0.005205 Chloride + 0.000576 Coenzyme A + 0.0001 Co2+ + 0.133508 CTP + 0.000709 Copper + 0.09158 L-Cysteine + 0.026166 DATP + 0.027017 DCTP + 0.027017 DGTP + 0.026166 DTTP + 0.000223 Flavin adenine dinucleotide oxidized + 0.006715 Fe2+ + 0.007808 Iron (Fe3+) + 0.26316 L-Glutamine + 0.26316 L-Glutamate + 0.612638 Glycine + 0.215096 GTP + 48.6015 H2O + 0.094738 L-Histidine + 0.290529 L-Isoleucine + 0.195193 Potassium + 0.450531 L-Leucine + 0.343161 L-Lysine + 0.153686 L-Methionine + 0.008675 Magnesium + 0.000223 5,10-Methylenetetrahydrofolate + 0.000691 Manganese + 0.0001 Menaquinol 8 + 0.001831 Nicotinamide adenine dinucleotide + 0.000447 Nicotinamide adenine dinucleotide phosphate + 0.185265 L-Phenylalanine + 0.221055 L-Proline + 0.000223 Pyridoxal 5'-phosphate + 0.000223 Riboflavin C17H20N4O6 + 0.215792 L-Serine + 0.004338 Sulfate + 0.000223 5,6,7,8-Tetrahydrofolate + 0.000223 Thiamine diphosphate + 0.253687 L-Threonine + 0.056843 L-Tryptophan + 0.137896 L-Tyrosine + 0.1 Undecaprenyl-diphospho-N-acetylmuramoyl-(N-acetylglucosamine)-L-ala-D-glu-meso-2,6-diaminopimeloyl-D-ala-D-ala + 0.144104 UTP + 0.423162 L-Valine + 0.000341 Zinc => 53.95 ADP + 53.95 H+ + 53.9457 Phosphate + 0.773903 Diphosphate